De Novo Triacylglycerol Biosynthesis TG(22:0/i-18:0/i-15:0) (PW144075)

Organism: Mus musculus
Category: Metabolic
Propagated by homology from PW037575

Description:
A triglyceride (TG, triacylglycerol, TAG, or triacylglyceride) is an ester derived from glycerol and three fatty acids. Triglycerides are the main constituents of body fat in humans and other animals, as well as vegetable fat. They are also present in the blood to enable the bidirectional transference of adipose fat and blood glucose from the liver, and are a major component of human skin oils. (Wikipedia) De novo biosynthesis of triglycerides is also known as the phosphatidic acid pathway, and it is mainly associated with the liver and adipose tissue. All membrane-localized enzymes are coloured dark green in the image. First, dihydroxyacetone phosphate (or glycerone phosphate) from glycolysis is used by the cytosolic enzyme glycerol-3-phosphate dehydrogenase [NAD(+)] to synthesize sn-glycerol 3-phosphate. Second, the mitochondrial outer membrane enzyme glycerol-3-phosphate acyltransferase esterifies an acyl-group to the sn-1 position of sn-glycerol 3-phosphate to form 1-acyl-sn-glycerol 3-phosphate (lysophosphatidic acid or LPA). The next three steps are localized to the endoplasmic reticulum membrane. The enzyme 1-acyl-sn-glycerol-3-phosphate acyltransferase converts LPA into phosphatidic acid (1,2-diacyl-sn-glycerol 3-phosphate) by esterifying an acyl-group to the sn-2 position of the glycerol backbone. Next, magnesium-dependent phosphatidate phosphatase catalyzes the conversion of phosphatidic acid into diacylglycerol. Last, the enzyme diacylglycerol O-acyltransferase synthesizes triacylglycerol from diacylglycerol and a fatty acyl-CoA.

Reactions among these elements:
1. Dihydroxyacetone phosphate + NADH => Glycerol 3-phosphate + NAD; enzyme: Glycerol-3-phosphate dehydrogenase [NAD(+)], cytoplasmic (Gpd1)
2. Docosanoyl-CoA + Glycerol 3-phosphate => Coenzyme A + LysoPA(22:0/0:0); enzyme: Glycerol-3-phosphate acyltransferase (Gpam)
3. LysoPA(22:0/0:0) + Isooctadecanoyl-CoA => Coenzyme A + PA(22:0/i-18:0); enzyme: 1-Acyl-sn-glycerol-3-phosphate acyltransferase (Agpat2)
4. PA(22:0/i-18:0) + Water => DG(22:0/i-18:0/0:0) + Phosphate; enzyme: Phosphatidate phosphatase (Lpin1)
5. DG(22:0/i-18:0/0:0) + Isopentadecanoyl-CoA => TG(22:0/i-18:0/i-15:0) + Coenzyme A; enzyme: Diacylglycerol O-acyltransferase

Proteins:
Glycerol-3-phosphate dehydrogenase [NAD(+)], cytoplasmic (Gpd1, P13707); Glycerol-3-phosphate dehydrogenase [NAD(+)], cytoplasmic (Gpd1, Q5DTS5); Glycerol-3-phosphate acyltransferase; 1-acyl-sn-glycerol-3-phosphate acyltransferase

Genes in the diagram:
Gpam, Agpat1, Lpin1, Dgat1

Metabolites:
Coenzyme A; DG(22:0/i-18:0/0:0); Dihydroxyacetone phosphate; Docosanoyl-CoA; Glycerol 3-phosphate; Hydrogen Ion; Isooctadecanoyl-CoA; Isopentadecanoyl-CoA; LysoPA(22:0/0:0); NAD; NADH; PA(22:0/i-18:0); Phosphate; TG(22:0/i-18:0/i-15:0); Water